Aminobenzoate degradation in Lactiplantibacillus plantarum
Subsystem of Lactobacillus plantarum strain Nizo3400 (Tjmoutinho/Lactobacillus), a genome-scale metabolic model of Lactiplantibacillus plantarum. It holds 3 reactions and 2 genes.
The model file names no subsystems; reactions are grouped by the subsystem or pathway that their identifiers have in BiGG, VMH, KEGG or MetaCyc, so a group may be only a fragment of its pathway.

reaction | equation | compartment | EC | gene rule | PMID
rxn03869_c: Acylamide aminohydrolase | H2O + Benzamide -> NH3 + Benzoate | cytosol | 3.5.1.4 | 1590_._222_._peg_._1416 | -
rxn03721_c: rxn03721 | H2O + DNTP <-> H+ + PNP + DETP | cytosol | 3.1.8.1 | 1590_._222_._peg_._1146 | -
rxn03837_c: rxn03837 | H2O + Paraoxon <-> H+ + PNP + Diethylphosphoric acid | cytosol | 3.1.8.1 | 1590_._222_._peg_._1146 | -

Genes: 1590_._222_._peg_._1416, 1590_._222_._peg_._1146